AGORA2 Escherichia coli E110019: Glutamate metabolism
Organism: Escherichia coli E110019
11 reactions and 22 genes.

1. D-Glutamate hydro-lyase (cyclizing)
   D-Glutamate <-> 5-Oxo-D-proline + H2O  (cytosol)
   Genes: ECE110019_RS26250

2. glutamate racemase, EC 5.1.1.3
   D-Glutamate <-> L-glutamate  (cytosol)
   Genes: (WP_000201838.1 or ECE110019_RS06600) or (WP_001160654.1 or ECE110019_RS05740)

3. 4-aminobutyrate transaminase, EC 2.6.1.19
   4-Aminobutanoate + 2-Oxoglutarate <-> L-glutamate + Succinic semialdehyde  (cytosol)
   Genes: ECE110019_RS01725 or ECE110019_RS22390

4. ATP:L-glutamate 1-phosphotransferase
   ATP + L-glutamate + H+ <-> ADP + L-Glutamyl 1-phosphate  (cytosol)
   Genes: WP_000111269.1 or ECE110019_RS03245

5. Glutamine Synthetase, EC 6.3.1.2
   ATP + L-glutamate + Ammonium -> ADP + L-glutamine + H+ + phosphate  (cytosol)
   Genes: WP_001271717.1 or ECE110019_RS06045

6. glutaminase, EC 1.4.1.13, 1.4.7.1, 3.5.1.2, 3.5.1.38, 4.3.3.6, 6.3.4.2, 6.3.5.2, 6.3.5.4, 6.3.5.5
   L-glutamine + H2O -> L-glutamate + Ammonium  (cytosol)
   Genes: ECE110019_RS04460 or ECE110019_RS00545 or WP_000883016.1

7. Glutamate Decarboxylase, EC 4.1.1.15
   L-glutamate + H+ -> 4-Aminobutanoate + CO2  (cytosol)
   Genes: (ECE110019_RS00790 or ECE110019_RS08475) or (WP_000978647.1 or WP_001295380.1)

8. glutamate dehydrogenase (NADP), EC 1.4.1.4
   L-glutamate + H2O + NADP+ <-> 2-Oxoglutarate + H+ + NADPH + Ammonium  (cytosol)
   Genes: ECE110019_RS10730

9. L-Glutamate:NADP+ oxidoreductase (transaminating), EC 1.4.1.13
   2 L-glutamate + NADP+ <-> 2-Oxoglutarate + L-glutamine + H+ + NADPH  (cytosol)
   Genes: ECE110019_RS18390 and ECE110019_RS18385

10. 1-pyrroline-5-carboxylate dehydrogenase, EC 1.5.1.12
   1-Pyrroline-5-carboxylate + 2 H2O + NAD+ -> L-glutamate + H+ + NADH  (cytosol)
   Genes: ECE110019_RS21105

11. 1-pyrroline-5-carboxylate dehydrogenase, EC 1.5.1.12
   L-Glutamate 5-semialdehyde + H2O + NAD+ -> L-glutamate + 2 H+ + NADH  (cytosol)
   Genes: ECE110019_RS21105